One subsystem of TBhypo3219 (celawson87/reverseEcology), a genome-scale metabolic model of an organism or community that the file does not name: 44 reactions and 60 genes.
The model file names no subsystems; reactions are grouped by the subsystem or pathway that their identifiers have in BiGG, VMH, KEGG or MetaCyc, so a group may be only a fragment of its pathway.

reaction | equation | compartment | EC | gene rule | PMID
Dipeptide transport via ABC system (met-ala) | H2O [cytosol] + ATP [cytosol] + met-L-ala-L [extracellular] -> ADP [cytosol] + Phosphate [cytosol] + H+ [cytosol] + met-L-ala-L [cytosol] | several | 3.A.1.5.- | (TBhypo3219_CDS_2004 or TBhypo3219_CDS_2233 or TBhypo3219_CDS_371) or (TBhypo3219_CDS_1469 or TBhypo3219_CDS_2305 or TBhypo3219_CDS_2230) or TBhypo3219_CDS_2234 or TBhypo3219_CDS_2003 | -
L-Valine-ABC transport | H2O [cytosol] + ATP [cytosol] + L-Valine [extracellular] -> ADP [cytosol] + Phosphate [cytosol] + H+ [cytosol] + L-Valine [cytosol] | several | 3.6.3.22 | TBhypo3219_CDS_1404 or TBhypo3219_CDS_1402 or (TBhypo3219_CDS_1400 or TBhypo3219_CDS_1737) or (TBhypo3219_CDS_1403 or TBhypo3219_CDS_1740) or (TBhypo3219_CDS_1738 or TBhypo3219_CDS_1401) | -
Dipeptide transport via ABC system (ala-leu) | H2O [cytosol] + ATP [cytosol] + Ala-Leu [extracellular] -> ADP [cytosol] + Phosphate [cytosol] + H+ [cytosol] + Ala-Leu [cytosol] | several | 3.6.3.23, 3.A.1.5.- | (TBhypo3219_CDS_2004 or TBhypo3219_CDS_2233 or TBhypo3219_CDS_371) or (TBhypo3219_CDS_1469 or TBhypo3219_CDS_2305 or TBhypo3219_CDS_2230) or TBhypo3219_CDS_2234 or TBhypo3219_CDS_2003 | -
Deoxyribose transport via ABC system | H2O [cytosol] + ATP [cytosol] + Thyminose [extracellular] -> ADP [cytosol] + Phosphate [cytosol] + H+ [cytosol] + Thyminose [cytosol] | several | 3.6.3.17 | unknown genes and TBhypo3219_CDS_1446 and unknown gene | -
Gly-Cys ABC transporters | H2O [cytosol] + ATP [cytosol] + Gly-Cys [extracellular] -> ADP [cytosol] + Phosphate [cytosol] + H+ [cytosol] + Gly-Cys [cytosol] | several | 3.A.1.5.- | (TBhypo3219_CDS_2004 or TBhypo3219_CDS_2233 or TBhypo3219_CDS_371) or (TBhypo3219_CDS_1469 or TBhypo3219_CDS_2305 or TBhypo3219_CDS_2230) or TBhypo3219_CDS_2234 or TBhypo3219_CDS_2003 | -
NAD(P) transhydrogenase | NADH [cytosol] + NADP [cytosol] + 2 H+ [extracellular] <-> NAD [cytosol] + NADPH [cytosol] + 2 H+ [cytosol] | several | 1.6.1.1 | TBhypo3219_CDS_1836 and (TBhypo3219_CDS_1838 or TBhypo3219_CDS_1837) | -
Vitamin ABC transport | H2O [cytosol] + ATP [cytosol] + Vitamin B12 [extracellular] -> ADP [cytosol] + Phosphate [cytosol] + H+ [cytosol] + Vitamin B12 [cytosol] | several | - | unknown gene and TBhypo3219_CDS_1700 and TBhypo3219_CDS_1699 | -
Orthophosphate-ABC transport | H2O [cytosol] + ATP [cytosol] + Phosphate [extracellular] <-> ADP [cytosol] + 2 Phosphate [cytosol] + H+ [cytosol] | several | 3.6.3.27, 3.A.1.7.-, 7.3.2.1 | TBhypo3219_CDS_1732 and TBhypo3219_CDS_1730 and TBhypo3219_CDS_1731 and TBhypo3219_CDS_2327 | -
cytochrome oxidase bd (menaquinol-8: 2 protons) | 0.5 O2 [cytosol] + 2 H+ [cytosol] + Menaquinol 8 [cytosol] -> H2O [cytosol] + 2 H+ [extracellular] + Menaquinone 8 [cytosol] | several | - | (TBhypo3219_CDS_2345 or TBhypo3219_CDS_2446) or TBhypo3219_CDS_2346 | -
Gly-Try ABC transporters | H2O [cytosol] + ATP [cytosol] + Gly-Tyr [extracellular] -> ADP [cytosol] + Phosphate [cytosol] + H+ [cytosol] + Gly-Tyr [cytosol] | several | 3.A.1.5.- | (TBhypo3219_CDS_2004 or TBhypo3219_CDS_2233 or TBhypo3219_CDS_371) or (TBhypo3219_CDS_1469 or TBhypo3219_CDS_2305 or TBhypo3219_CDS_2230) or TBhypo3219_CDS_2234 or TBhypo3219_CDS_2003 | -
Sulfate-ABC transport | H2O [cytosol] + ATP [cytosol] + Sulfate [extracellular] -> ADP [cytosol] + Phosphate [cytosol] + Sulfate [cytosol] + H+ [cytosol] | several | 3.6.3.25 | TBhypo3219_CDS_2509 and TBhypo3219_CDS_2507 and TBhypo3219_CDS_2511 and TBhypo3219_CDS_2508 | -
NADH dehydrogenase (ubiquinone-8 & 3.5 protons) | NADH [cytosol] + 4.5 H+ [cytosol] + Ubiquinone-8 [cytosol] <-> NAD [cytosol] + 3.5 H+ [extracellular] + Ubiquinol-8 [cytosol] | several | 1.6.5.3 | TBhypo3219_CDS_1442 and (TBhypo3219_CDS_1443 or TBhypo3219_CDS_1669) and TBhypo3219_CDS_1441 and TBhypo3219_CDS_1667 and TBhypo3219_CDS_1436 and TBhypo3219_CDS_1439 and TBhypo3219_CDS_1432 and TBhypo3219_CDS_1440 and TBhypo3219_CDS_1668 and TBhypo3219_CDS_1437 and TBhypo3219_CDS_1438 and TBhypo3219_CDS_1433 and TBhypo3219_CDS_1431 and (TBhypo3219_CDS_1434 or TBhypo3219_CDS_1435) | -
Dipeptide transport via ABC system (cgly) | H2O [cytosol] + ATP [cytosol] + Cys-Gly [extracellular] -> ADP [cytosol] + Phosphate [cytosol] + H+ [cytosol] + Cys-Gly [cytosol] | several | 3.6.3.23, 3.A.1.5.- | (TBhypo3219_CDS_2004 or TBhypo3219_CDS_2233 or TBhypo3219_CDS_371) or (TBhypo3219_CDS_1469 or TBhypo3219_CDS_2305 or TBhypo3219_CDS_2230) or TBhypo3219_CDS_2234 or TBhypo3219_CDS_2003 | -
Dipeptide transport via ABC system (ala-glu) | H2O [cytosol] + ATP [cytosol] + ala-L-glu-L [extracellular] -> ADP [cytosol] + Phosphate [cytosol] + H+ [cytosol] + ala-L-glu-L [cytosol] | several | 3.A.1.5.- | (TBhypo3219_CDS_2004 or TBhypo3219_CDS_2233 or TBhypo3219_CDS_371) or (TBhypo3219_CDS_1469 or TBhypo3219_CDS_2305 or TBhypo3219_CDS_2230) or TBhypo3219_CDS_2234 or TBhypo3219_CDS_2003 | -
Dipeptide transport via ABC system (gly-asp) | H2O [cytosol] + ATP [cytosol] + gly-asp-L [extracellular] -> ADP [cytosol] + Phosphate [cytosol] + H+ [cytosol] + gly-asp-L [cytosol] | several | 3.6.3.23 | (TBhypo3219_CDS_2004 or TBhypo3219_CDS_2233 or TBhypo3219_CDS_371) or (TBhypo3219_CDS_1469 or TBhypo3219_CDS_2305 or TBhypo3219_CDS_2230) or TBhypo3219_CDS_2234 or TBhypo3219_CDS_2003 | -
cytochrome oxidase bo3 (ubiquinol-8: 2.5 protons) | 0.5 O2 [cytosol] + 2.5 H+ [cytosol] + Ubiquinol-8 [cytosol] -> H2O [cytosol] + 2.5 H+ [extracellular] + Ubiquinone-8 [cytosol] | several | - | unknown genes and TBhypo3219_CDS_2346 and (TBhypo3219_CDS_2345 or TBhypo3219_CDS_2446) and unknown gene | -
cytochrome-c oxidase (H+/e- = 2) | 0.5 O2 [cytosol] + 6 H+ [cytosol] + 2 Cytochrome c2+ [cytosol] <-> H2O [cytosol] + 4 H+ [extracellular] + 2 Cytochrome c3+ [cytosol] | several | 1.9.3.1 | unknown gene and TBhypo3219_CDS_1902 and (TBhypo3219_CDS_1850 or TBhypo3219_CDS_1671) and TBhypo3219_CDS_1849 | -
Thiosulfate-ABC transport | H2O [cytosol] + ATP [cytosol] + H2S2O3 [extracellular] -> ADP [cytosol] + Phosphate [cytosol] + H+ [cytosol] + H2S2O3 [cytosol] | several | 3.6.3.25, 7.3.2.d | TBhypo3219_CDS_2511 or TBhypo3219_CDS_2507 | -
Dipeptide transport via ABC system (ala-his) | H2O [cytosol] + ATP [cytosol] + Ala-His [extracellular] -> ADP [cytosol] + Phosphate [cytosol] + H+ [cytosol] + Ala-His [cytosol] | several | 3.6.3.23, 3.A.1.5.- | (TBhypo3219_CDS_2004 or TBhypo3219_CDS_2233 or TBhypo3219_CDS_371) or (TBhypo3219_CDS_1469 or TBhypo3219_CDS_2305 or TBhypo3219_CDS_2230) or TBhypo3219_CDS_2234 or TBhypo3219_CDS_2003 | -
Gly-Leu ABC transporters | H2O [cytosol] + ATP [cytosol] + Gly-Leu [extracellular] -> ADP [cytosol] + Phosphate [cytosol] + H+ [cytosol] + Gly-Leu [cytosol] | several | 3.A.1.5.- | (TBhypo3219_CDS_2004 or TBhypo3219_CDS_2233 or TBhypo3219_CDS_371) or (TBhypo3219_CDS_1469 or TBhypo3219_CDS_2305 or TBhypo3219_CDS_2230) or TBhypo3219_CDS_2234 or TBhypo3219_CDS_2003 | -
Dipeptide transport via ABC system (ala-asp) | H2O [cytosol] + ATP [cytosol] + ala-L-asp-L [extracellular] -> ADP [cytosol] + Phosphate [cytosol] + H+ [cytosol] + ala-L-asp-L [cytosol] | several | 3.6.3.23, 3.A.1.5.- | (TBhypo3219_CDS_2004 or TBhypo3219_CDS_2233 or TBhypo3219_CDS_371) or (TBhypo3219_CDS_1469 or TBhypo3219_CDS_2305 or TBhypo3219_CDS_2230) or TBhypo3219_CDS_2234 or TBhypo3219_CDS_2003 | -
Dipeptide transport via ABC system (ala-gln) | H2O [cytosol] + ATP [cytosol] + Ala-Gln [extracellular] -> ADP [cytosol] + Phosphate [cytosol] + H+ [cytosol] + Ala-Gln [cytosol] | several | 3.6.3.23, 3.A.1.5.- | (TBhypo3219_CDS_2004 or TBhypo3219_CDS_2233 or TBhypo3219_CDS_371) or (TBhypo3219_CDS_1469 or TBhypo3219_CDS_2305 or TBhypo3219_CDS_2230) or TBhypo3219_CDS_2234 or TBhypo3219_CDS_2003 | -
L-Isoleucine-ABC transport | H2O [cytosol] + ATP [cytosol] + L-Isoleucine [extracellular] -> ADP [cytosol] + Phosphate [cytosol] + H+ [cytosol] + L-Isoleucine [cytosol] | several | 3.6.3.22 | TBhypo3219_CDS_1404 or TBhypo3219_CDS_1402 or (TBhypo3219_CDS_1400 or TBhypo3219_CDS_1737) or (TBhypo3219_CDS_1738 or TBhypo3219_CDS_1401) or (TBhypo3219_CDS_1403 or TBhypo3219_CDS_1740) | -
L-Leucine-ABC transport | H2O [cytosol] + ATP [cytosol] + L-Leucine [extracellular] -> ADP [cytosol] + Phosphate [cytosol] + H+ [cytosol] + L-Leucine [cytosol] | several | 3.6.3.22 | TBhypo3219_CDS_1404 or TBhypo3219_CDS_1402 or (TBhypo3219_CDS_1400 or TBhypo3219_CDS_1737) or (TBhypo3219_CDS_1738 or TBhypo3219_CDS_1401) or (TBhypo3219_CDS_1403 or TBhypo3219_CDS_1740) | -
Biotin ABC transporter | H2O [cytosol] + ATP [cytosol] + BIOT [extracellular] -> ADP [cytosol] + Phosphate [cytosol] + H+ [cytosol] + BIOT [cytosol] | several | - | TBhypo3219_CDS_1238 | -
Dipeptide transport via ABC system (gly-glu) | H2O [cytosol] + ATP [cytosol] + gly-glu-L [extracellular] -> ADP [cytosol] + Phosphate [cytosol] + H+ [cytosol] + gly-glu-L [cytosol] | several | - | (TBhypo3219_CDS_2004 or TBhypo3219_CDS_2233 or TBhypo3219_CDS_371) or (TBhypo3219_CDS_1469 or TBhypo3219_CDS_2305 or TBhypo3219_CDS_2230) or TBhypo3219_CDS_2234 or TBhypo3219_CDS_2003 | -
manganese transport in via proton symport | Mn2+ [extracellular] + H+ [extracellular] -> Mn2+ [cytosol] + H+ [cytosol] | several | 2.A.55.-.- | TBhypo3219_CDS_2171 | -
Dipeptide transport via ABC system (gly-gln) | H2O [cytosol] + ATP [cytosol] + Gly-Gln [extracellular] -> ADP [cytosol] + Phosphate [cytosol] + H+ [cytosol] + Gly-Gln [cytosol] | several | 3.6.3.23, 3.A.1.5.- | (TBhypo3219_CDS_2004 or TBhypo3219_CDS_2233 or TBhypo3219_CDS_371) or (TBhypo3219_CDS_1469 or TBhypo3219_CDS_2305 or TBhypo3219_CDS_2230) or TBhypo3219_CDS_2234 or TBhypo3219_CDS_2003 | -
Dipeptide transport via ABC system (gly-asn) | H2O [cytosol] + ATP [cytosol] + gly-asn-L [extracellular] -> ADP [cytosol] + Phosphate [cytosol] + H+ [cytosol] + gly-asn-L [cytosol] | several | 3.A.1.5.- | (TBhypo3219_CDS_2004 or TBhypo3219_CDS_2233 or TBhypo3219_CDS_371) or (TBhypo3219_CDS_1469 or TBhypo3219_CDS_2305 or TBhypo3219_CDS_2230) or TBhypo3219_CDS_2234 or TBhypo3219_CDS_2003 | -
cytosine transport in via proton symport | H+ [extracellular] + Cytosine [extracellular] <-> H+ [cytosol] + Cytosine [cytosol] | several | - | TBhypo3219_CDS_1859 or TBhypo3219_CDS_2101 or TBhypo3219_CDS_1587 | -
Nickel-ABC transport | H2O [cytosol] + ATP [cytosol] + Ni2+ [extracellular] -> ADP [cytosol] + Phosphate [cytosol] + H+ [cytosol] + Ni2+ [cytosol] | several | 3.6.3.24, 7.2.2.i | TBhypo3219_CDS_2183 | -
Dipeptide transport via ABC system (ala-gly) | H2O [cytosol] + ATP [cytosol] + L-alanylglycine [extracellular] -> ADP [cytosol] + Phosphate [cytosol] + H+ [cytosol] + L-alanylglycine [cytosol] | several | 3.6.3.23, 3.A.1.5.- | (TBhypo3219_CDS_2004 or TBhypo3219_CDS_2233 or TBhypo3219_CDS_371) or (TBhypo3219_CDS_1469 or TBhypo3219_CDS_2305 or TBhypo3219_CDS_2230) or TBhypo3219_CDS_2234 or TBhypo3219_CDS_2003 | -
Cob(1)alamin transport via ABC system | H2O [cytosol] + ATP [cytosol] + Cbl [extracellular] -> ADP [cytosol] + Phosphate [cytosol] + H+ [cytosol] + Cbl [cytosol] | several | 3.6.3.33 | unknown genes and TBhypo3219_CDS_1700 and TBhypo3219_CDS_1699 | -
Thiamine transport in via proton symport | H+ [extracellular] + Thiamin [extracellular] <-> H+ [cytosol] + Thiamin [cytosol] | several | - | TBhypo3219_CDS_1859 or TBhypo3219_CDS_2101 or TBhypo3219_CDS_1587 | -
Proton sodium antiport | H+ [cytosol] + Na+ [extracellular] <-> H+ [extracellular] + Na+ [cytosol] | several | - | TBhypo3219_CDS_2067 | -
Dipeptide transport via ABC system (gly-met) | H2O [cytosol] + ATP [cytosol] + Gly-Met [extracellular] -> ADP [cytosol] + Phosphate [cytosol] + H+ [cytosol] + Gly-Met [cytosol] | several | 3.6.3.23, 3.A.1.5.- | (TBhypo3219_CDS_2004 or TBhypo3219_CDS_2233 or TBhypo3219_CDS_371) or (TBhypo3219_CDS_1469 or TBhypo3219_CDS_2305 or TBhypo3219_CDS_2230) or TBhypo3219_CDS_2234 or TBhypo3219_CDS_2003 | -
Uracil ion-coupled transport | H+ [extracellular] + Uracil [extracellular] <-> H+ [cytosol] + Uracil [cytosol] | several | 2.A.40.-.- | TBhypo3219_CDS_1859 or TBhypo3219_CDS_2101 or TBhypo3219_CDS_1587 | -
Gly-Phe ABC transporters | H2O [cytosol] + ATP [cytosol] + Gly-Phe [extracellular] -> ADP [cytosol] + Phosphate [cytosol] + H+ [cytosol] + Gly-Phe [cytosol] | several | 3.A.1.5.- | (TBhypo3219_CDS_2004 or TBhypo3219_CDS_2233 or TBhypo3219_CDS_371) or (TBhypo3219_CDS_1469 or TBhypo3219_CDS_2305 or TBhypo3219_CDS_2230) or TBhypo3219_CDS_2234 or TBhypo3219_CDS_2003 | -
Cobalamin uptake in via ABC transport | H2O [cytosol] + ATP [cytosol] + Vitamin B12r [extracellular] -> ADP [cytosol] + Phosphate [cytosol] + H+ [cytosol] + Vitamin B12r [cytosol] | several | 3.6.3.33 | unknown gene and TBhypo3219_CDS_1700 and TBhypo3219_CDS_1699 | -
Dipeptide transport via ABC system (ala-thr) | H2O [cytosol] + ATP [cytosol] + ala-L-Thr-L [extracellular] -> ADP [cytosol] + Phosphate [cytosol] + H+ [cytosol] + ala-L-Thr-L [cytosol] | several | 3.A.1.5.- | (TBhypo3219_CDS_2004 or TBhypo3219_CDS_2233 or TBhypo3219_CDS_371) or (TBhypo3219_CDS_1469 or TBhypo3219_CDS_2305 or TBhypo3219_CDS_2230) or TBhypo3219_CDS_2234 or TBhypo3219_CDS_2003 | -
Dipeptide transport via ABC system (gly-pro-L) | H2O [cytosol] + ATP [cytosol] + gly-pro-L [extracellular] -> ADP [cytosol] + Phosphate [cytosol] + H+ [cytosol] + gly-pro-L [cytosol] | several | 3.A.1.5.- | (TBhypo3219_CDS_2004 or TBhypo3219_CDS_2233 or TBhypo3219_CDS_371) or (TBhypo3219_CDS_1469 or TBhypo3219_CDS_2305 or TBhypo3219_CDS_2230) or TBhypo3219_CDS_2234 or TBhypo3219_CDS_2003 | -
allantoin transport in via proton symport | H+ [extracellular] + Allantoin [extracellular] <-> H+ [cytosol] + Allantoin [cytosol] | several | - | TBhypo3219_CDS_1859 or TBhypo3219_CDS_2101 or TBhypo3219_CDS_1587 | -
D-Ribose ABC transport | H2O [cytosol] + ATP [cytosol] + D-Ribose [extracellular] -> ADP [cytosol] + Phosphate [cytosol] + H+ [cytosol] + D-Ribose [cytosol] | several | 3.6.3.17 | unknown genes and TBhypo3219_CDS_1446 and unknown gene | -
D-ribose transport out via ABC system | H2O [cytosol] + ATP [cytosol] + D-Ribose [cytosol] -> ADP [cytosol] + Phosphate [cytosol] + H+ [cytosol] + D-Ribose [extracellular] | several | 3.A.1.2.- | unknown genes and TBhypo3219_CDS_1446 and unknown gene | -

Subsystem: Transport